# Bacterial secretion system - Chlamydia trachomatis L2c
KEGG pathway cto03070
Organism: Chlamydia trachomatis L2c (Prokaryotes > Bacteria > Chlamydiota > Chlamydia)
Projected from a reference pathway through KEGG orthologs, so not all of it need apply to this organism.
Class: Environmental Information Processing > Membrane transport

Gram-negative bacteria secrete a wide range of proteins whose functions include biogenesis of organelles, such as pilli and flagella, nutrient acquisition, virulence, and efflux of drugs and other toxins. Six distinct secretion systems have been shown to mediate protein export through the inner and outer membranes of Gram-negative bacteria. These pathways are highly conserved throughout the Gram-negative bacterial species. In Gram-positive bacteria, secreted proteins are commonly translocated across the single membrane by the Sec pathway or the two-arginine (Tat) pathway.

Genes
* CTL2C_953: trichohyalin [K04056]
* CTL2C_340: bacterial type II and III secretion system family protein [K03219]
* CTL2C_689: type III secretion regulator YopN/LcrE/InvE/MxiC [K04058]
* CTL2C_649: conserved hypothetical protein [K03222]
* epaP (CTL2C_218): conserved hypothetical protein [K03226]
* CTL2C_937: flagellar biosynthetic protein fliQ [K03227]
* CTL2C_907: bacterial export protein, family 1 family protein [K03228]
* CTL2C_738: flagellar biosynthetic protein flhB [K03229]
* CTL2C_683: regulatory protein [K03230]
* CTL2C_679: type III secretion apparatus H+-transporting two-sector ATPase [K03224; EC 7.4.2.8]
* CTL2C_7: conserved hypothetical protein [K03223]
* CTL2C_307: bacterial type II and III secretion system family protein [K02453]
* CTL2C_183: bacterial type II secretion system protein F domain protein [K02455]
* CTL2C_511: general secretion pathway protein E [K02454; EC 7.4.2.8]
* secD (CTL2C_237): protein-export membrane protein SecD [K12257]
* secE (CTL2C_712): preprotein translocase, SecE subunit [K03073]
* secG (CTL2C_131): preprotein translocase, SecG subunit [K03075]
* secY (CTL2C_800): preprotein translocase, SecY subunit [K03076]
* yajC (CTL2C_839): preprotein translocase, YajC subunit [K03210]
* yidC (CTL2C_220): membrane protein insertase, YidC/Oxa1 family domain protein [K03217]
* secA (CTL2C_629): preprotein translocase, SecA subunit [K03070; EC 7.4.2.8]
* ftsY (CTL2C_828): signal recognition particle-docking protein FtsY [K03110]
* ffh (CTL2C_501): signal recognition particle protein [K03106; EC 3.6.5.4]
